A KEGG organism pathway
Organism: Amedibacterium intestinale 9CBEGH2 (Prokaryotes > Bacteria > other Bacillota > Amedibacterium)
Derived from the reference map by orthology, which does not show that the pathway is active here.

[Reaction sequence 1]
(1) UDP-glucose <=> UDP-alpha-D-galactose (R00291, EC 5.1.3.2). Catalysed by UDP-glucose 4-epimerase: galE (A9CBEGH2_22290).
(2) UDP-alpha-D-galactose <=> UDP-alpha-D-galactofuranose (R00505, EC 5.4.99.9). Catalysed by UDP-galactopyranose mutase: A9CBEGH2_11190.

[Further reactions]
D-Tagatose 6-phosphate <=> D-Tagatose 1,6-bisphosphate. D-Tagatose 6-phosphate + ATP <=> D-Tagatose 1,6-bisphosphate + ADP (R03236, EC 2.7.1.11). Catalysed by 6-phosphofructokinase 1: pfkA (A9CBEGH2_04060).
D-Tagatose 1,6-bisphosphate <=> Glycerone phosphate + D-Glyceraldehyde 3-phosphate (R01069, EC 4.1.2.40). Catalysed by D-tagatose-1,6-bisphosphate aldolase subunit GatZ/KbaZ: agaZ (A9CBEGH2_01680).
D-Tagatose 6-phosphate <=> D-Tagatose 1,6-bisphosphate. CTP + D-Tagatose 6-phosphate <=> CDP + D-Tagatose 1,6-bisphosphate (R03237, EC 2.7.1.11). Catalysed by 6-phosphofructokinase 1: pfkA.
D-Tagatose 6-phosphate <=> D-Tagatose 1,6-bisphosphate. UTP + D-Tagatose 6-phosphate <=> UDP + D-Tagatose 1,6-bisphosphate (R03238, EC 2.7.1.11). Catalysed by 6-phosphofructokinase 1: pfkA.
D-Tagatose 6-phosphate <=> D-Tagatose 1,6-bisphosphate. ITP + D-Tagatose 6-phosphate <=> IDP + D-Tagatose 1,6-bisphosphate (R03239, EC 2.7.1.11). Catalysed by 6-phosphofructokinase 1: pfkA.
alpha-D-Glucose <=> alpha-D-Glucose 6-phosphate. ATP + alpha-D-Glucose <=> ADP + alpha-D-Glucose 6-phosphate (R01786, EC 2.7.1.2). Catalysed by glucokinase: glcK_1 (A9CBEGH2_12930), A9CBEGH2_18310, glcK_3 (A9CBEGH2_20510), glcK_2 (A9CBEGH2_15880).
D-Glucose 1-phosphate <=> alpha-D-Glucose 6-phosphate (R00959, EC 5.4.2.2). Catalysed by phosphoglucomutase: pgcA (A9CBEGH2_24130).
N-Acetyl-D-galactosamine => N-Acetyl-D-galactosamine 6-phosphate. N-Acetyl-D-galactosamine + Protein N(pi)-phospho-L-histidine <=> N-Acetyl-D-galactosamine 6-phosphate + Protein histidine (R08366, EC 2.7.1.-). Catalysed by N-acetylgalactosamine PTS system EIIA component: A9CBEGH2_12860, A9CBEGH2_14900; N-acetylgalactosamine PTS system EIIB component: A9CBEGH2_14880; N-acetylgalactosamine PTS system EIIC component: A9CBEGH2_14870; N-acetylgalactosamine PTS system EIID component: A9CBEGH2_14860.
D-Galactosamine 6-phosphate => D-Tagatose 6-phosphate. D-Galactosamine 6-phosphate + H2O <=> D-Tagatose 6-phosphate + Ammonia (R08365, EC 3.5.99.-). Catalysed by D-galactosamine 6-phosphate deaminase/isomerase: agaS (A9CBEGH2_14910).
D-Galactosamine => D-Galactosamine 6-phosphate. D-Galactosamine + Protein N(pi)-phospho-L-histidine <=> D-Galactosamine 6-phosphate + Protein histidine (R08367, EC 2.7.1.-). Catalysed by N-acetylgalactosamine PTS system EIIA component: A9CBEGH2_12860, A9CBEGH2_14900; galactosamine PTS system EIIB component: A9CBEGH2_19010, A9CBEGH2_19030; galactosamine PTS system EIIC component: A9CBEGH2_19000; galactosamine PTS system EIID component: A9CBEGH2_18990.

The pathway described above: Galactose metabolism - Amedibacterium intestinale 9CBEGH2
KEGG pathway absi00052
Class: Metabolism > Carbohydrate metabolism

[Modules complete in this genome]
UDP-Galf biosynthesis, UDP-Glc => UDP-Galf (M01004)
